AGORA2 Streptococcus gallolyticus subsp gallolyticus ATCC 43143: Cholesterol metabolism
Organism: Streptococcus gallolyticus subsp gallolyticus ATCC 43143
4 reactions and 2 genes.

reaction | equation | compartment | EC | gene rule | PMID
DMATT: Dimethylallyltranstransferase | Dimethylallyl diphosphate + Isopentenyl diphosphate => Geranyl diphosphate + Diphosphate | cytosol | 2.5.1.1 | unknown gene and g.3836.peg.1481 and g.3836.peg.1481 and g.3836.peg.1481 | -
GRTT: Geranyltranstransferase | Geranyl diphosphate + Isopentenyl diphosphate => Farnesyl diphosphate + Diphosphate | cytosol | 2.5.1.10 | (g.3836.peg.1481 and unknown gene and g.3836.peg.1481 and g.3836.peg.1481) or g.3836.peg.1481 | -
FRTT: Farnesyltranstransferase | Farnesyl diphosphate + Isopentenyl diphosphate => 2-trans,6-trans,10-trans-geranylgeranyl diphosphate(3-) + Diphosphate | cytosol | 2.5.1.29 | g.3836.peg.1481 | -
FT: Farnesyltranstransferase (Trans, Trans, Cis-Geranylgeranyl Diphosphate-Generating) | Farnesyl diphosphate + Isopentenyl diphosphate => Diphosphate + trans,trans,cis-Geranylgeranyl diphosphate | cytosol | 2.5.1.- | g.3836.peg.1965 | -